SRR9219816.asm1 (Gibbons-Lab/2021_microbiome_course_data): Transport, ABC system
Organism: an organism or community that the file does not name
4 reactions and 4 genes.
The model file names no subsystems; reactions are grouped by the subsystem or pathway that their identifiers have in BiGG, VMH, KEGG or MetaCyc, so a group may be only a fragment of its pathway.

1. GABA transport via ABC system  periplasm (4ABUTabcpp)
   4-Aminobutanoate [periplasm] + ATP [cytosol] + H2O [cytosol] => 4-Aminobutanoate [cytosol] + ADP [cytosol] + H+ [cytosol] + Phosphate [cytosol]
   Genes: k141_16_333

2. D amino valeric acid transport via ABC system  periplasm (5APTNabcpp)
   5-Aminopentanoate [periplasm] + ATP [cytosol] + H2O [cytosol] => 5-Aminopentanoate [cytosol] + ADP [cytosol] + H+ [cytosol] + Phosphate [cytosol]
   Genes: k141_47_16

3. Phenylacetaldehyde transport via ABC system  periplasm (PACALtabcpp)
   ATP [cytosol] + H2O [cytosol] + Phenylacetaldehyde [periplasm] => ADP [cytosol] + H+ [cytosol] + Phenylacetaldehyde [cytosol] + Phosphate [cytosol]
   Genes: k141_1_70

4. Urea transport via ABC system (periplasm) (UREAabcpp)
   ATP [cytosol] + H2O [cytosol] + Urea [periplasm] => ADP [cytosol] + H+ [cytosol] + Phosphate [cytosol] + Urea [cytosol]
   Genes: k141_16_291
   Rhea 32803, 32804; MetaNetX MNXR105155

Genes: k141_16_333, k141_47_16, k141_1_70, k141_16_291